JB_bin_30_pep (JianfengLiu1/Biohydrogen_GEMs_iMeta): Cell Envelope Biosynthesis
Organism: an organism or community that the file does not name
42 reactions and 17 genes.
The model file names no subsystems; reactions are grouped by the subsystem or pathway that their identifiers have in BiGG, VMH, KEGG or MetaCyc, so a group may be only a fragment of its pathway.

1. 3-hydroxyacyl-[acyl-carrier-protein] dehydratase (n-C8:0), EC 2.3.1.-, 2.3.1.85, 2.3.1.86, 4.2.1.58, 4.2.1.59, 4.2.1.61
   (R)-3-Hydroxyoctanoyl-[acyl-carrier protein] -> H2O + Trans-Oct-2-enoyl-[acyl-carrier protein]  (cytosol)

2. Enoyl-[acyl-carrier-protein] reductase (NADH) (n-C8:0), EC 2.3.1.-
   H+ + Nicotinamide adenine dinucleotide - reduced + Trans-Oct-2-enoyl-[acyl-carrier protein] -> Nicotinamide adenine dinucleotide + Octanoyl-ACP (n-C8:0ACP)  (cytosol)
   Genes: JB_bin_30_GM000987 or JB_bin_30_GM001368

3. Fatty-acyl-ACP hydrolase, EC 3.1.2.21
   H2O + Octanoyl-ACP (n-C8:0ACP) -> Acyl carrier protein + H+ + Octanoate (n-C8:0)  (cytosol)
   Genes: JB_bin_30_GM001062

4. Acyl-[acyl-carrier-protein] synthetase  (n-C14:1), EC 6.2.1.20
   Acyl carrier protein + ATP + Tetradecenoate (n-C14:1) -> AMP + Diphosphate + Cis-tetradec-7-enoyl-[acyl-carrier protein] (n-C14:1)  (cytosol)
   Genes: JB_bin_30_GM000123

5. Fatty-acyl-ACP hydrolase, EC 3.1.2.14
   H2O + Cis-tetradec-7-enoyl-[acyl-carrier protein] (n-C14:1) -> Acyl carrier protein + H+ + Tetradecenoate (n-C14:1)  (cytosol)
   Genes: JB_bin_30_GM001062

6. Acyl-[acyl-carrier-protein] synthetase  (n-C16:1)
   Acyl carrier protein + ATP + Hexadecenoate (n-C16:1) -> AMP + Cis-hexadec-9-enoyl-[acyl-carrier protein] (n-C16:1) + Diphosphate  (cytosol)
   Genes: JB_bin_30_GM000123

7. Fatty-acyl-ACP hydrolase, EC 3.1.2.14
   H2O + Cis-hexadec-9-enoyl-[acyl-carrier protein] (n-C16:1) -> Acyl carrier protein + H+ + Hexadecenoate (n-C16:1)  (cytosol)
   Genes: JB_bin_30_GM001062

8. Acyl-[acyl-carrier-protein] synthetase  (n-C12:0), EC 6.2.1.
   Acyl carrier protein + ATP + Dodecanoate (n-C12:0) -> AMP + Dodecanoyl-ACP (n-C12:0ACP) + Diphosphate  (cytosol)
   Genes: JB_bin_30_GM000123

9. Fatty-acyl-ACP hydrolase, EC 3.1.2.21
   Dodecanoyl-ACP (n-C12:0ACP) + H2O -> Acyl carrier protein + Dodecanoate (n-C12:0) + H+  (cytosol)
   Genes: JB_bin_30_GM001062

10. Acyl-[acyl-carrier-protein] synthetase  (n-C8:0), EC 6.2.1.
   Acyl carrier protein + ATP + Octanoate (n-C8:0) -> AMP + Octanoyl-ACP (n-C8:0ACP) + Diphosphate  (cytosol)
   Genes: JB_bin_30_GM000123

11. Enoyl-[acyl-carrier-protein] reductase (NADPH) (n-C8:0), EC 2.3.1.86
   H+ + Nicotinamide adenine dinucleotide phosphate - reduced + Trans-Oct-2-enoyl-[acyl-carrier protein] -> Nicotinamide adenine dinucleotide phosphate + Octanoyl-ACP (n-C8:0ACP)  (cytosol)
   Genes: JB_bin_30_GM001368

12. D-alanine-D-alanine ligase (reversible), EC 6.3.2.4
   2 D-Alanine + ATP <-> ADP + D-Alanyl-D-alanine + H+ + Phosphate  (cytosol)
   Genes: JB_bin_30_GM001516

13. UDP-N-acetylmuramoyl-L-alanyl-D-glutamyl-meso-2,6-diaminopimeloyl-D-alanyl-D-alanine synthetase, EC 6.3.2.10
   D-Alanyl-D-alanine + ATP + UDP-N-acetylmuramoyl-L-alanyl-D-gamma-glutamyl-meso-2,6-diaminopimelate -> ADP + H+ + Phosphate + UDP-N-acetylmuramoyl-L-alanyl-D-glutamyl-meso-2,6-diaminopimeloyl-D-alanyl-D-alanine  (cytosol)
   Genes: JB_bin_30_GM001706

14. Phospho-N-acetylmuramoyl-pentapeptide-transferase (meso-2,6-diaminopimelate), EC 2.7.8.13
   Undecaprenyl phosphate + UDP-N-acetylmuramoyl-L-alanyl-D-glutamyl-meso-2,6-diaminopimeloyl-D-alanyl-D-alanine -> Undecaprenyl-diphospho-N-acetylmuramoyl-L-alanyl-D-glutamyl-meso-2,6-diaminopimeloyl-D-alanyl-D-alanine + UMP  (cytosol)
   Genes: JB_bin_30_GM001465

15. UDP-N-acetylglucosamine-N-acetylmuramyl-(pentapeptide)pyrophosphoryl-undecaprenol N-acetylglucosamine transferase, EC 2.4.1.227
   UDP-N-acetyl-D-glucosamine + Undecaprenyl-diphospho-N-acetylmuramoyl-L-alanyl-D-glutamyl-meso-2,6-diaminopimeloyl-D-alanyl-D-alanine -> H+ + Undecaprenyl-diphospho-N-acetylmuramoyl-(N-acetylglucosamine)-L-ala-D-glu-meso-2,6-diaminopimeloyl-D-ala-D-ala + UDP  (cytosol)
   Genes: JB_bin_30_GM001462

16. Fatty-acid-CoA ligase (decanoate transport via vectoral Co-A coupling)
   ATP [cytosol] + Coenzyme A [cytosol] + Decanoate (n-C10:0) [periplasm] + H+ [periplasm] -> AMP [cytosol] + Decanoyl-CoA (n-C10:0CoA) [cytosol] + H+ [cytosol] + Diphosphate [cytosol]
   Genes: JB_bin_30_GM000672 or JB_bin_30_GM001727

17. Fatty-acid-CoA ligase (dodecanoate transport via vectoral Co-A coupling)
   ATP [cytosol] + Coenzyme A [cytosol] + Dodecanoate (n-C12:0) [periplasm] + H+ [periplasm] -> AMP [cytosol] + Dodecanoyl-CoA (n-C12:0CoA) [cytosol] + H+ [cytosol] + Diphosphate [cytosol]
   Genes: JB_bin_30_GM000672 or JB_bin_30_GM001727

18. Fatty-acid-CoA thioesterase (dodecanoate), EC 3.1.2.2
   Dodecanoyl-CoA (n-C12:0CoA) + H2O -> Coenzyme A + Dodecanoate (n-C12:0) + H+  (cytosol)

19. Fatty-acid-CoA ligase (tetradecanoate transport via vectoral Co-A coupling)
   ATP [cytosol] + Coenzyme A [cytosol] + H+ [periplasm] + Tetradecanoate (n-C14:0) [periplasm] -> AMP [cytosol] + H+ [cytosol] + Diphosphate [cytosol] + Tetradecanoyl-CoA (n-C14:0CoA) [cytosol]
   Genes: JB_bin_30_GM000672 or JB_bin_30_GM001727

20. Fatty-acid-CoA thioesterase (tetradecanoate), EC 3.1.2.2
   H2O + Tetradecanoyl-CoA (n-C14:0CoA) -> Coenzyme A + H+ + Tetradecanoate (n-C14:0)  (cytosol)

21. Fatty-acid-CoA ligase (tetradecenoate transport via vectoral Co-A coupling)
   ATP [cytosol] + Coenzyme A [cytosol] + H+ [periplasm] + Tetradecenoate (n-C14:1) [periplasm] -> AMP [cytosol] + H+ [cytosol] + Diphosphate [cytosol] + Tetradecenoyl-CoA (n-C14:1CoA) [cytosol]
   Genes: JB_bin_30_GM000672 or JB_bin_30_GM001727

22. Fatty-acid-CoA thioesterase (tetradecenoate)
   H2O + Tetradecenoyl-CoA (n-C14:1CoA) -> Coenzyme A + H+ + Tetradecenoate (n-C14:1)  (cytosol)

23. Fatty-acid-CoA ligase (hexadecanoate transport via vectoral Co-A coupling)
   ATP [cytosol] + Coenzyme A [cytosol] + H+ [periplasm] + Hexadecanoate (n-C16:0) [periplasm] -> AMP [cytosol] + H+ [cytosol] + Palmitoyl-CoA (n-C16:0CoA) [cytosol] + Diphosphate [cytosol]
   Genes: JB_bin_30_GM000672 or JB_bin_30_GM001727

24. Fatty-acid-CoA thioesterase (hexadecanoate), EC 3.1.2.2, 3.1.2.22
   H2O + Palmitoyl-CoA (n-C16:0CoA) -> Coenzyme A + H+ + Hexadecanoate (n-C16:0)  (cytosol)

25. Fatty-acid-CoA ligase (hexadecenoate transport via vectoral Co-A coupling)
   ATP [cytosol] + Coenzyme A [cytosol] + H+ [periplasm] + Hexadecenoate (n-C16:1) [periplasm] -> AMP [cytosol] + H+ [cytosol] + Hexadecenoyl-CoA (n-C16:1CoA) [cytosol] + Diphosphate [cytosol]
   Genes: JB_bin_30_GM000672 or JB_bin_30_GM001727

26. Fatty-acid-CoA thioesterase (hexadecenoate)
   H2O + Hexadecenoyl-CoA (n-C16:1CoA) -> Coenzyme A + H+ + Hexadecenoate (n-C16:1)  (cytosol)

27. Fatty-acid-CoA ligase (octadecanoate transport via vectoral Co-A coupling)
   ATP [cytosol] + Coenzyme A [cytosol] + H+ [periplasm] + Octadecanoate (n-C18:0) [periplasm] -> AMP [cytosol] + H+ [cytosol] + Diphosphate [cytosol] + Stearoyl-CoA (n-C18:0CoA) [cytosol]
   Genes: JB_bin_30_GM000672 or JB_bin_30_GM001727

28. Fatty-acid-CoA thioesterase (octadecanoate), EC 3.1.2.2
   H2O + Stearoyl-CoA (n-C18:0CoA) -> Coenzyme A + H+ + Octadecanoate (n-C18:0)  (cytosol)

29. Fatty-acid-CoA ligase (octadecenoate transport via vectoral Co-A coupling)
   ATP [cytosol] + Coenzyme A [cytosol] + H+ [periplasm] + Octadecenoate (n-C18:1) [periplasm] -> AMP [cytosol] + H+ [cytosol] + Octadecenoyl-CoA (n-C18:1CoA) [cytosol] + Diphosphate [cytosol]
   Genes: JB_bin_30_GM000672 or JB_bin_30_GM001727

30. Fatty-acid-CoA thioesterase (octadecenoate)
   H2O + Octadecenoyl-CoA (n-C18:1CoA) -> Coenzyme A + H+ + Octadecenoate (n-C18:1)  (cytosol)

31. Fatty-acid-CoA ligase (hexanoate transport via vectoral Co-A coupling)
   ATP [cytosol] + Coenzyme A [cytosol] + H+ [periplasm] + Hexanoate (n-C6:0) [periplasm] -> AMP [cytosol] + H+ [cytosol] + Hexanoyl-CoA (n-C6:0CoA) [cytosol] + Diphosphate [cytosol]
   Genes: JB_bin_30_GM000672 or JB_bin_30_GM001727

32. Fatty-acid-CoA ligase (octanoate transport via vectoral Co-A coupling)
   ATP [cytosol] + Coenzyme A [cytosol] + H+ [periplasm] + Octanoate (n-C8:0) [periplasm] -> AMP [cytosol] + H+ [cytosol] + Octanoyl-CoA (n-C8:0CoA) [cytosol] + Diphosphate [cytosol]
   Genes: JB_bin_30_GM000672 or JB_bin_30_GM001727

33. Glutamine-fructose-6-phosphate transaminase, EC 2.6.1.16
   D-Fructose 6-phosphate + L-Glutamine -> D-Glucosamine 6-phosphate + L-Glutamate  (cytosol)
   Genes: JB_bin_30_GM000181

34. Mannose-1-phosphate guanylyltransferase (GDP), EC 2.7.7.22
   GDP + H+ + D-Mannose 1-phosphate -> GDP-D-mannose + Phosphate  (cytosol)
   Genes: JB_bin_30_GM001390

35. GDP-mannose mannosyl hydrolase
   GDP-D-mannose + H2O -> GDP + H+ + D-Mannose  (cytosol)

36. UDP-N-acetylglucosamine 1-carboxyvinyltransferase, EC 2.5.1.7
   Phosphoenolpyruvate + UDP-N-acetyl-D-glucosamine -> Phosphate + UDP-N-acetyl-3-O-(1-carboxyvinyl)-D-glucosamine  (cytosol)
   Genes: JB_bin_30_GM000548

37. UDP-N-acetylenolpyruvoylglucosamine reductase, EC 1.3.1.98
   H+ + Nicotinamide adenine dinucleotide phosphate - reduced + UDP-N-acetyl-3-O-(1-carboxyvinyl)-D-glucosamine -> Nicotinamide adenine dinucleotide phosphate + UDP-N-acetylmuramate  (cytosol)
   Genes: JB_bin_30_GM000235

38. UDP-N-acetylmuramoyl-L-alanine synthetase, EC 6.3.2.8
   L-Alanine + ATP + UDP-N-acetylmuramate -> ADP + H+ + Phosphate + UDP-N-acetylmuramoyl-L-alanine  (cytosol)
   Genes: JB_bin_30_GM001461

39. UDP-N-acetylmuramoyl-L-alanyl-D-glutamate synthetase, EC 6.3.2.9
   ATP + D-Glutamate + UDP-N-acetylmuramoyl-L-alanine -> ADP + H+ + Phosphate + UDP-N-acetylmuramoyl-L-alanyl-D-glutamate  (cytosol)
   Genes: JB_bin_30_GM001464

40. UDP-N-acetylmuramoyl-L-alanyl-D-glutamyl-meso-2,6-diaminopimelate synthetase, EC 6.3.2.13
   Meso-2,6-Diaminoheptanedioate + ATP + UDP-N-acetylmuramoyl-L-alanyl-D-glutamate -> ADP + H+ + Phosphate + UDP-N-acetylmuramoyl-L-alanyl-D-gamma-glutamyl-meso-2,6-diaminopimelate  (cytosol)
   Genes: JB_bin_30_GM001466

41. Undecaprenyl-diphosphatase
   H2O + Undecaprenyl diphosphate -> H+ + Phosphate + Undecaprenyl phosphate  (cytosol)

Boundary reactions, extracellular space, leaves the system: Undecaprenyl phosphate.